# De Novo Triacylglycerol Biosynthesis TG(22:0/22:5(7Z,10Z,13Z,16Z,19Z)/22:6(4Z,7Z,10Z,13Z,16Z,19Z)) (SMP0092296, PW093317)

Organism: Rattus norvegicus
Category: Metabolic
Propagated by homology from PW020924

## Summary
A triglyceride (TG, triacylglycerol, TAG, or triacylglyceride) is an ester derived from glycerol and three fatty acids. Triglycerides are the main constituents of body fat in humans and other animals, as well as vegetable fat. They are also present in the blood to enable the bidirectional transference of adipose fat and blood glucose from the liver, and are a major component of human skin oils (Wikipedia). De novo biosynthesis of triglycerides is also known as the phosphatidic acid pathway, and it is mainly associated with the liver and adipose tissue. All membrane-localized enzymes are coloured dark green in the image. First, dihydroxyacetone phosphate (or glycerone phosphate) from glycolysis is used by the cytosolic enzyme glycerol-3-phosphate dehydrogenase [NAD(+)] to synthesize sn-glycerol 3-phosphate. Second, the mitochondrial outer membrane enzyme glycerol-3-phosphate acyltransferase esterifies an acyl-group to the sn-1 position of sn-glycerol 3-phosphate to form 1-acyl-sn-glycerol 3-phosphate (lysophosphatidic acid or LPA). The next three steps are localized to the endoplasmic reticulum membrane. The enzyme 1-acyl-sn-glycerol-3-phosphate acyltransferase converts LPA into phosphatidic acid (1,2-diacyl-sn-glycerol 3-phosphate) by esterifying an acyl-group to the sn-2 position of the glycerol backbone. Next, magnesium-dependent phosphatidate phosphatase catalyzes the conversion of phosphatidic acid into diacylglycerol. Last, the enzyme diacylglycerol O-acyltransferase synthesizes triacylglycerol from diacylglycerol and a fatty acyl-CoA.

## Reactions
1. NADH + Dihydroxyacetone phosphate + Hydrogen Ion => NAD + Glycerol 3-phosphate; catalysed by Glycerol-3-phosphate dehydrogenase [NAD(+)], cytoplasmic (Gpd1l)
2. Docosanoyl-CoA + Glycerol 3-phosphate => Coenzyme A + LPA(22:0/0:0); catalysed by Glycerol-3-phosphate acyltransferase 2, mitochondrial (Gpat2)
3. Transport: LPA(22:0/0:0) [Mitochondrial Outer Membrane] => LPA(22:0/0:0) [Endoplasmic Reticulum Membrane]
4. Clupanodonoyl-CoA + LPA(22:0/0:0) => Coenzyme A + PA(22:0/22:5(7Z,10Z,13Z,16Z,19Z)); catalysed by 1-acylglycerol-3-phosphate O-acyltransferase 1
5. Water + PA(22:0/22:5(7Z,10Z,13Z,16Z,19Z)) => DG(22:0/22:5(7Z,10Z,13Z,16Z,19Z)/0:0) + Phosphate; catalysed by Lipin 2
6. Docosahexaenoyl-CoA + DG(22:0/22:5(7Z,10Z,13Z,16Z,19Z)/0:0) => Coenzyme A + TG(22:0/22:5(7Z,10Z,13Z,16Z,19Z)/22:6(4Z,7Z,10Z,13Z,16Z,19Z)); catalysed by Diacylglycerol O-acyltransferase (Dgat1)

## Linked pathways
Glycolysis via Dihydroxyacetone phosphate

## Proteins
Glycerol-3-phosphate dehydrogenase [NAD(+)] (Gpd1l, D3ZAP9); Glycerol-3-phosphate acyltransferase 2, mitochondrial (Gpat2, D3ZI76); 1-acylglycerol-3-phosphate O-acyltransferase 1; Lipin 2; Diacylglycerol O-acyltransferase 1 (Dgat1, Q9ERM3)

## Metabolites
Clupanodonoyl-CoA; Coenzyme A; DG(22:0/22:5(7Z,10Z,13Z,16Z,19Z)/0:0); Dihydroxyacetone phosphate; Docosahexaenoyl-CoA; Docosanoyl-CoA; Glycerol 3-phosphate; Hydrogen Ion; LPA(22:0/0:0); NAD; NADH; PA(22:0/22:5(7Z,10Z,13Z,16Z,19Z)); Phosphate; TG(22:0/22:5(7Z,10Z,13Z,16Z,19Z)/22:6(4Z,7Z,10Z,13Z,16Z,19Z)); Water